1234_or_mb1_mdr_rdr_dp_mb2_lib_bz_fix (JorgeAEP/JorgeEspejel_MasterThesis): Alternate Carbon and Nitrogen source, Nucleotide Metabolism
Organism: an organism or community that the file does not name
4 reactions and 4 genes.
The model file names no subsystems; reactions are grouped by the subsystem or pathway that their identifiers have in BiGG, VMH, KEGG or MetaCyc, so a group may be only a fragment of its pathway.

1. Beta ureidopropionase
   3-Ureidoisobutyrate + H2O + 2 H+ -> L-3-Amino-isobutanoate + CO2 + Ammonium  (cytosol)
   Genes: ECPGAH_03069

2. Urate oxidase, EC 1.7.3.3
   H2O + O2 + Urate -> 5-Hydroxyisourate + Hydrogen peroxide + H+  (cytosol)
   Genes: ECPGAH_05670

3. Hydroxyisourate hydrolase, EC 3.5.2.17
   5-Hydroxyisourate + H2O <-> 5-Hydroxy-2-oxo-4-ureido-2,5-dihydro-1H-imidazole-5-carboxylate  (cytosol)
   Genes: ECPGAH_03117

4. 5-Hydroxy-2-oxo-4-ureido-2,5-dihydro-1H-imidazole-5-carboxylate decarboxylase, spontaneous
   5-Hydroxy-2-oxo-4-ureido-2,5-dihydro-1H-imidazole-5-carboxylate + H+ -> Allantoin + CO2  (cytosol)
   Genes: ECPGAH_03113

Genes: ECPGAH_03113, ECPGAH_03069, ECPGAH_03117, ECPGAH_05670